# Cardiolipin Biosynthesis CL(10:0/16:0/a-17:0/21:0) (SMP0178260, PW179952)

Organism: Homo sapiens
Category: Metabolic

## Summary
Cardiolipin (CL) is an important component of the inner mitochondrial membrane where it constitutes about 20% of the total lipid composition. It is essential for the optimal function of numerous enzymes that are involved in mitochondrial energy metabolism (Wikipedia). Cardiolipin biosynthesis occurs mainly in the mitochondria, but there also exists an alternative synthesis route for CDP-diacylglycerol that takes place in the endoplasmic reticulum. This second route may supplement this pathway. All membrane-localized enzymes are coloured dark green in the image. First, dihydroxyacetone phosphate (or glycerone phosphate) from glycolysis is used by the cytosolic enzyme glycerol-3-phosphate dehydrogenase [NAD(+)] to synthesize sn-glycerol 3-phosphate. Second, the mitochondrial outer membrane enzyme glycerol-3-phosphate acyltransferase esterifies an acyl-group to the sn-1 position of sn-glycerol 3-phosphate to form 1-acyl-sn-glycerol 3-phosphate (lysophosphatidic acid or LPA). Third, the enzyme 1-acyl-sn-glycerol-3-phosphate acyltransferase converts LPA into phosphatidic acid (PA or 1,2-diacyl-sn-glycerol 3-phosphate) by esterifying an acyl-group to the sn-2 position of the glycerol backbone. PA is then transferred to the inner mitochondrial membrane to continue cardiolipin synthesis. Fourth, magnesium-dependent phosphatidate cytidylyltransferase catalyzes the conversion of PA into CDP-diacylglycerol. Fifth, CDP-diacylglycerol--glycerol-3-phosphate 3-phosphatidyltransferase synthesizes phosphatidylglycerophosphate (PGP). Sixth, phosphatidylglycerophosphatase and protein-tyrosine phosphatase dephosphorylates PGP to form phosphatidylglycerol (PG). Last, cardiolipin synthase catalyzes the synthesis of cardiolipin by transferring a phosphatidyl group from a second CDP-diacylglycerol to PG. It requires a divalent metal cation cofactor.

## References
PMID 16678169, PMID 21173190, PMID 22409430, PMID 18238778, PMID 16460752, PMID 24549054, PMID 7772607, PMID 14702039, PMID 17974005